E. coli iJR904 (bioasp/meneco-pp): Oxidative Phosphorylation
Organism: an organism or community that the file does not name
33 reactions.
The model file names no subsystems; reactions are grouped by the subsystem or pathway that their identifiers have in BiGG, VMH, KEGG or MetaCyc, so a group may be only a fragment of its pathway.

- ADP C10H12N5O10P2 [cytosol] + Phosphate [cytosol] + 4 H+ [periplasm] <=> ATP C10H12N5O13P3 [cytosol] + 3 H+ [cytosol] + H2O [cytosol]. ATP synthase (four protons for one ATP) (periplasm) (EC 3.6.3.14), no gene assigned.
- Gamma-butyrobetainyl-CoA + L-Carnitine <=> Gamma-butyrobetaine + L-Carnitinyl-CoA in the cytosol. Gamma-butyrobetainyl-CoA: carnitine CoA transferase (EC 2.8.3.21), no gene assigned.
- L-Carnitinyl-CoA <=> D-carnitinyl-CoA in the cytosol. Carnitine-CoA racemase (EC 5.1.1), no gene assigned.
- L-Carnitine + Crotonobetainyl-CoA <=> Crotonobetaine + L-Carnitinyl-CoA in the cytosol. Crotonobetainyl-CoA: carnitine CoA transferase (EC 2.8.3.21), no gene assigned.
- L-Carnitinyl-CoA <=> H2O + Crotonobetainyl-CoA in the cytosol. Carnityl-CoA dehydratse (EC 4.2.1.149), no gene assigned.
- ATP C10H12N5O13P3 + CoA + L-Carnitine => ADP C10H12N5O10P2 + L-Carnitinyl-CoA + Phosphate in the cytosol. Carnitine-CoA Ligase, no gene assigned.
- 4 H+ [cytosol] + 0.5 O2 [cytosol] + Ubiquinol-8 [cytosol] => H2O [cytosol] + 4 H+ [periplasm] + Ubiquinone-8 [cytosol]. Cytochrome oxidase bo3 (ubiquinol-8: 4 protons) (periplasm), no gene assigned.
- 2 H+ [cytosol] + Ubiquinone-8 [cytosol] + Formate [periplasm] => CO2 [periplasm] + H+ [periplasm] + Ubiquinol-8 [cytosol]. Formate dehydrogenase (quinone-8) (periplasm), no gene assigned.
- Ubiquinone-8 [cytosol] + glc-D [periplasm] + H2O [periplasm] => D-Gluconate [periplasm] + H+ [periplasm] + Ubiquinol-8 [cytosol]. Glucose dehydrogenase (ubiquinone-8 as acceptor) (periplasm), no gene assigned.
- 2 H+ [cytosol] + Hydrogen [cytosol] + Ubiquinone-8 [cytosol] => 2 H+ [periplasm] + Ubiquinol-8 [cytosol]. Hydrogenase (ubiquinone-8: 2 protons) (periplasm), no gene assigned.
- 4 H+ [cytosol] + NADH [cytosol] + Ubiquinone-8 [cytosol] => NAD+ [cytosol] + 3 H+ [periplasm] + Ubiquinol-8 [cytosol]. NADH dehydrogenase (ubiquinone-8 & 3 protons) (periplasm) (EC 1.6.5.3), no gene assigned.
- H+ + NADH + Ubiquinone-8 => NAD+ + Ubiquinol-8 in the cytosol. NADH dehydrogenase (ubiquinone-8 ), no gene assigned.
- H+ + NADPH + Ubiquinone-8 => NADP+ + Ubiquinol-8 in the cytosol. NADPH Quinone Reductase (Ubiquinone-8), no gene assigned.
- NAD+ + NADPH => NADP+ + NADH in the cytosol. NAD transhydrogenase (EC 1.6.1.1, 1.6.1.2, 1.6.1.3), no gene assigned.
- 2 H+ [cytosol] + Nitrate [cytosol] + Ubiquinol-8 [cytosol] => Nitrite [cytosol] + H2O [cytosol] + 2 H+ [periplasm] + Ubiquinone-8 [cytosol]. Nitrate reductase (Ubiquinol-8) (periplasm), no gene assigned.
- H2O + Pyruvate + Ubiquinone-8 => CO2 + Acetate + Ubiquinol-8 in the cytosol. Pyruvate oxidase, no gene assigned.
- 2 O2 + Ubiquinol-8 => 2 H+ + 2 Superoxide anion + Ubiquinone-8 in the cytosol. Quinol monooxygenase (Ubiquinol-8), no gene assigned.
- 2 H+ [cytosol] + Menaquinol 8 [cytosol] + 0.5 O2 [cytosol] => Menaquinone 8 [cytosol] + H2O [cytosol] + 2 H+ [periplasm]. Cytochrome oxidase bd (menaquinol-8: 2 protons) (periplasm), no gene assigned.
- Glycerol 3-phosphate + Menaquinone 8 => Menaquinol 8 + Dihydroxyacetone phosphate in the cytosol. Glycerol-3-phosphate dehydrogenase (menaquinone-8), no gene assigned.
- Dimethyl sulfoxide + Menaquinol 8 => Dimethyl sulfide + Menaquinone 8 + H2O in the cytosol. Dimethyl sulfoxide reductase (Menaquinol 8), no gene assigned.
- H+ + Menaquinone 8 + NADH => Menaquinol 8 + NAD+ in the cytosol. NADH dehydrogenase (menaquinone-8 & 0 protons), no gene assigned.
- 2 H+ [cytosol] + Menaquinol 8 [cytosol] + Nitrate [cytosol] => Nitrite [cytosol] + Menaquinone 8 [cytosol] + H2O [cytosol] + 2 H+ [periplasm]. Nitrate reductase (Menaquinol-8) (periplasm), no gene assigned.
- 4 H+ [cytosol] + Menaquinone 8 [cytosol] + NADH [cytosol] => Menaquinol 8 [cytosol] + NAD+ [cytosol] + 3 H+ [periplasm]. NADH dehydrogenase (menaquinone-8 & 3 protons) (periplasm) (EC 1.6.5.3), no gene assigned.
- Menaquinol 8 + 2 O2 => 2 H+ + Menaquinone 8 + 2 Superoxide anion in the cytosol. Quinol monooxygenase (menaquinol 8), no gene assigned.
- H+ + Menaquinone 8 + NADPH => NADP+ + Menaquinol 8 in the cytosol. NADPH Quinone Reductase (Menaquinone-8), no gene assigned.
- H+ + Menaquinol 8 + Trimethylamine N-oxide => Menaquinone 8 + H2O + Trimethylamine in the cytosol. Trimethylamine N-oxide reductase (menaquinol 8), no gene assigned.
- Menaquinol 8 [cytosol] + H+ [periplasm] + Trimethylamine N-oxide [periplasm] => Menaquinone 8 [cytosol] + Trimethylamine [periplasm] + H2O [periplasm]. Trimethylamine N-oxide reductase (menaquinol 8) (periplasm), no gene assigned.
- 2-Demethylmenaquinol 8 + Dimethyl sulfoxide => Dimethyl sulfide + H2O + 2-Demethylmenaquinone 8 in the cytosol. Dimethyl sulfoxide reductase (Demethylmenaquinol 8), no gene assigned.
- 2-Demethylmenaquinone 8 [cytosol] + 2 H+ [cytosol] + Hydrogen [cytosol] => 2-Demethylmenaquinol 8 [cytosol] + 2 H+ [periplasm]. Hydrogenase (Demethylmenaquinone-8: 2 protons) (periplasm) (EC 1.18.99.1), no gene assigned.
- 2-Demethylmenaquinol 8 [cytosol] + Dimethyl sulfoxide [periplasm] => Dimethyl sulfide [periplasm] + 2-Demethylmenaquinone 8 [cytosol] + H2O [periplasm]. Dimethyl sulfoxide reductase (Demethylmenaquinol 8) (periplasm), no gene assigned.
- 2-Demethylmenaquinone 8 + H+ + NADH => 2-Demethylmenaquinol 8 + NAD+ in the cytosol. NADH dehydrogenase (demethylmenaquinone-8 & 0 protons), no gene assigned.
- 2-Demethylmenaquinol 8 [cytosol] + H+ [periplasm] + Trimethylamine N-oxide [periplasm] => Trimethylamine [periplasm] + 2-Demethylmenaquinone 8 [cytosol] + H2O [periplasm]. Trimethylamine N-oxide reductase (demethylmenaquinol 8) (periplasm), no gene assigned.
- 2-Demethylmenaquinone 8 + H+ + NADPH => 2-Demethylmenaquinol 8 + NADP+ in the cytosol. NADPH Quinone Reductase (2-Demethylmenaquinone-8), no gene assigned.